A KEGG organism pathway
Organism: Bacillus amyloliquefaciens XH7 (Prokaryotes > Bacteria > Bacilli > Bacillus) (part 7 of 8)
Genes are placed on KEGG's reference pathway by orthology. The organism may not use every step.

Further reactions:
- 5-Deoxy-D-glucuronate <=> 2-Deoxy-5-keto-D-gluconic acid (R08503, EC 5.3.1.30). Catalysed by 5-deoxy-glucuronate isomerase: iolB (BAXH7_04108).
- Links Menaquinol and Menaquinone. 2 Menaquinol + Oxygen + n H+ <=> 2 Menaquinone + 2 H2O + n H+ (R09492, EC 7.1.1.5). Catalysed by cytochrome aa3-600 menaquinol oxidase subunit II: qoxA (BAXH7_03959); cytochrome aa3-600 menaquinol oxidase subunit I: qoxB (BAXH7_03958); cytochrome aa3-600 menaquinol oxidase subunit III: qoxC (BAXH7_03957); cytochrome aa3-600 menaquinol oxidase subunit IV: qoxD (BAXH7_03956).
- Menaquinone <=> Menaquinol. Menaquinone + H+ + NADH <=> Menaquinol + NAD+ (R02964, EC 1.6.5.2). Catalysed by NAD(P)H dehydrogenase (quinone): BAXH7_00802; NAD(P)H dehydrogenase (quinone): yhcB (BAXH7_00879).
- 2-Polyprenyl-6-methoxy-1,4-benzoquinone <=> 2-Polyprenyl-3-methyl-6-methoxy-1,4-benzoquinone. 2-Polyprenyl-6-methoxy-1,4-benzoquinone + S-Adenosyl-L-methionine <=> 2-Polyprenyl-3-methyl-6-methoxy-1,4-benzoquinone + S-Adenosyl-L-homocysteine (R08774). Catalysed by demethylmenaquinone methyltransferase / 2-methoxy-6-polyprenyl-1,4-benzoquinol methylase: ubiE.
- Links Ubiquinol and Ubiquinone. 2 Ubiquinol + Oxygen + 4 H+ <=> 2 Ubiquinone + 2 H2O + 4 H+ (R11325, EC 7.1.1.7). Catalysed by cytochrome bd ubiquinol oxidase subunit I: ythA (BAXH7_03083), cydA (BAXH7_04026); cytochrome bd ubiquinol oxidase subunit II: ythB (BAXH7_03084), cydB (BAXH7_04025).
- L-Homocysteine <=> Hydrogen sulfide. L-Homocysteine + H2O <=> Hydrogen sulfide + Ammonia + 2-Oxobutanoate (R01283, EC 4.4.1.2). Catalysed by cystathionine gamma-lyase / homocysteine desulfhydrase: yrhB.
- L-Homocysteine <=> L-Methionine. S-Methyl-L-methionine + L-Homocysteine <=> 2 L-Methionine (R11063, EC 2.1.1.10). Catalysed by homocysteine S-methyltransferase: mmuM (BAXH7_00234).
- meso-2,6-Diaminoheptanedioate <=> UDP-N-acetylmuramoyl-L-alanyl-gamma-D-glutamyl-meso-2,6-diaminopimelate. ATP + UDP-N-acetylmuramoyl-L-alanyl-D-glutamate + meso-2,6-Diaminoheptanedioate <=> ADP + Orthophosphate + UDP-N-acetylmuramoyl-L-alanyl-gamma-D-glutamyl-meso-2,6-diaminopimelate (R02788, EC 6.3.2.13). Catalysed by UDP-N-acetylmuramoyl-L-alanyl-D-glutamate--2,6-diaminopimelate ligase: murE (BAXH7_01948).
- UDP-N-acetylmuramoyl-L-alanyl-gamma-D-glutamyl-meso-2,6-diaminopimelate <=> UDP-N-acetylmuramoyl-L-alanyl-D-glutamyl-6-carboxy-L-lysyl-D-alanyl-D-alanine. ATP + UDP-N-acetylmuramoyl-L-alanyl-gamma-D-glutamyl-meso-2,6-diaminopimelate + D-Alanyl-D-alanine <=> ADP + Orthophosphate + UDP-N-acetylmuramoyl-L-alanyl-D-glutamyl-6-carboxy-L-lysyl-D-alanyl-D-alanine (R04617, EC 6.3.2.10). Catalysed by UDP-N-acetylmuramoyl-tripeptide--D-alanyl-D-alanine ligase: murF (BAXH7_00458).
- UDP-N-acetylmuramoyl-L-alanyl-D-glutamyl-6-carboxy-L-lysyl-D-alanyl-D-alanine <=> Undecaprenyl-diphospho-N-acetylmuramoyl-L-alanyl-D-glutamyl-meso-2,6-diaminopimeloyl-D-alanyl-D-alanine. UDP-N-acetylmuramoyl-L-alanyl-D-glutamyl-6-carboxy-L-lysyl-D-alanyl-D-alanine + di-trans,poly-cis-Undecaprenyl phosphate <=> UMP + Undecaprenyl-diphospho-N-acetylmuramoyl-L-alanyl-D-glutamyl-meso-2,6-diaminopimeloyl-D-alanyl-D-alanine (R05630, EC 2.7.8.13). Catalysed by phospho-N-acetylmuramoyl-pentapeptide-transferase: mraY (BAXH7_01947).
- Undecaprenyl-diphospho-N-acetylmuramoyl-L-alanyl-D-glutamyl-meso-2,6-diaminopimeloyl-D-alanyl-D-alanine <=> Undecaprenyl-diphospho-N-acetylmuramoyl-(N-acetylglucosamine)-L-alanyl-D-glutamyl-meso-2,6-diaminopimeloyl-D-alanyl-D-alanine. Undecaprenyl-diphospho-N-acetylmuramoyl-L-alanyl-D-glutamyl-meso-2,6-diaminopimeloyl-D-alanyl-D-alanine + UDP-N-acetyl-alpha-D-glucosamine <=> Undecaprenyl-diphospho-N-acetylmuramoyl-(N-acetylglucosamine)-L-alanyl-D-glutamyl-meso-2,6-diaminopimeloyl-D-alanyl-D-alanine + UDP (R05032, EC 2.4.1.227). Catalysed by UDP-N-acetylglucosamine--N-acetylmuramyl-(pentapeptide) pyrophosphoryl-undecaprenol N-acetylglucosamine transferase: murG (BAXH7_01944).
- Sucrose <=> D-Glucose + D-Fructose. Sucrose + H2O <=> D-Fructose + D-Glucose (R00801, EC 3.2.1.10, 3.2.1.20, 3.2.1.26). Catalysed by oligo-1,6-glucosidase: ycdG; alpha-glucosidase: yugT (BAXH7_03174); beta-fructofuranosidase: BAXH7_03583, sacA (BAXH7_03939).
- D-Glucose <=> Sucrose. D-Glucose + Levan <=> Sucrose + Levan (R05140, EC 2.4.1.10). Catalysed by levansucrase: sacB (BAXH7_04197).
- alpha,alpha'-Trehalose 6-phosphate <=> D-Glucose. H2O + alpha,alpha'-Trehalose 6-phosphate <=> D-Glucose + D-Glucose 6-phosphate (R00837, EC 3.2.1.122, 3.2.1.93). Catalysed by trehalose-6-phosphate hydrolase: treA (BAXH7_00746); maltose-6'-phosphate glucosidase: glvA (BAXH7_00790).
- D-Glucuronolactone <=> D-Glucarate. D-Glucuronolactone + NAD+ + 2 H2O <=> D-Glucarate + NADH + H+ (R02957, EC 1.2.1.3). Catalysed by aldehyde dehydrogenase (NAD+): dhaS, aldX.
- L-Arabinose <=> L-Ribulose (R01761, EC 5.3.1.4). Catalysed by L-arabinose isomerase: araA (BAXH7_02898).
- O-Succinyl-L-homoserine <=> 2-Oxobutanoate. O-Succinyl-L-homoserine + H2O <=> 2-Oxobutanoate + Succinate + Ammonia (R00999, EC 2.5.1.48). Catalysed by cystathionine gamma-synthase: yjcI.
- O-Succinyl-L-homoserine <=> L-Homocysteine. O-Succinyl-L-homoserine + Hydrogen sulfide <=> L-Homocysteine + Succinate (R01288, EC 2.5.1.48). Catalysed by cystathionine gamma-synthase: yjcI.
- Indole-3-acetaldehyde <=> Indole-3-acetate. Indole-3-acetaldehyde + NAD+ + H2O <=> Indole-3-acetate + NADH + H+ (R02678, EC 1.2.1.3). Catalysed by aldehyde dehydrogenase (NAD+): dhaS, aldX.
- 3-Hydroxyanthranilate <=> Cinnavalininate. 2 3-Hydroxyanthranilate + 4 Oxygen <=> Cinnavalininate + 2 Superoxide + 2 Hydrogen peroxide + 2 H+ (R02670, EC 1.11.1.6). Catalysed by catalase: katA (BAXH7_00853), katX (BAXH7_04019), katE (BAXH7_04047).
- Nicotinate D-ribonucleotide <=> Nicotinate. Nicotinate D-ribonucleotide + Diphosphate + ADP + Orthophosphate <=> Nicotinate + 5-Phospho-alpha-D-ribose 1-diphosphate + ATP + H2O + H+ (R01724, EC 6.3.4.21). Catalysed by nicotinate phosphoribosyltransferase: yueK (BAXH7_03227).
- Nicotinate D-ribonucleotide <=> Nicotinate D-ribonucleoside. Nicotinate D-ribonucleotide + H2O <=> Nicotinate D-ribonucleoside + Orthophosphate (R03346, EC 3.1.3.5). Catalysed by 5'-nucleotidase: yhcR, yunD; 2',3'-cyclic-nucleotide 2'-phosphodiesterase / 3'-nucleotidase / 5'-nucleotidase: yfkN.
- Nicotinate D-ribonucleoside <=> Nicotinate. Nicotinate D-ribonucleoside + Orthophosphate <=> Nicotinate + alpha-D-Ribose 1-phosphate + H+ (R02295, EC 2.4.2.1). Catalysed by purine-nucleoside phosphorylase: punA; purine-nucleoside phosphorylase: deoD.
- NAD+ <=> NADP+. ATP + NAD+ <=> ADP + NADP+ (R00104, EC 2.7.1.23). Catalysed by NAD+ kinase: ppnK (BAXH7_02409), BAXH7_02960.
- NAD+ <=> Nicotinamide. NAD+ + Histone N6-acetyl-L-lysine + H2O <=> Nicotinamide + Histone-L-lysine + O-Acetyl-ADP-ribose + H+ (R10633, EC 2.3.1.286). Catalysed by NAD-dependent protein deacetylase/lipoamidase: npdA (BAXH7_00940).
- NAD+ <=> Nicotinamide. NAD+ + Protein N6-acetyl-L-lysine + H2O <=> Nicotinamide + Protein lysine + O-Acetyl-ADP-ribose + H+ (R10634, EC 2.3.1.286). Catalysed by NAD-dependent protein deacetylase/lipoamidase: npdA.
- dGDP <=> dGTP. dGTP + Pyruvate <=> dGDP + Phosphoenolpyruvate (R01858, EC 2.7.1.40). Catalysed by pyruvate kinase: pyk.
- dGDP <=> dGMP. ATP + dGMP <=> ADP + dGDP (R02090, EC 2.7.4.8). Catalysed by guanylate kinase: gmk.
- dCDP <=> dCMP. ATP + dCMP <=> ADP + dCDP (R01665, EC 2.7.4.25). Catalysed by CMP/dCMP kinase: cmk.
- 4-Methyl-2-oxopentanoate <=> L-Leucine. L-Leucine + H2O + NAD+ <=> 4-Methyl-2-oxopentanoate + Ammonia + NADH + H+ (R01088, EC 1.4.1.9). Catalysed by leucine dehydrogenase: bcd.
- Links Enzyme N6-(lipoyl)lysine + 4-Methyl-2-oxopentanoate and [Dihydrolipoyllysine-residue (2-methylpropanoyl)transferase] S-(3-methylbutanoyl)dihydrolipoyllysine. 4-Methyl-2-oxopentanoate + Enzyme N6-(lipoyl)lysine <=> [Dihydrolipoyllysine-residue (2-methylpropanoyl)transferase] S-(3-methylbutanoyl)dihydrolipoyllysine + CO2 (R01702, EC 1.2.4.4). Catalysed by 2-oxoisovalerate dehydrogenase E1 component subunit alpha: bkdAA; 2-oxoisovalerate dehydrogenase E1 component subunit beta: bkdAB.
- 1,4-beta-D-Mannan <=> D-Mannose. 1,4-beta-D-Mannan + (n-1) H2O <=> n D-Mannose (R01332, EC 3.2.1.78). Catalysed by mannan endo-1,4-beta-mannosidase: BAXH7_00487, man (BAXH7_04018).
- L-Alanine <=> Pyruvate. L-Alanine + NAD+ + H2O <=> Pyruvate + Ammonia + NADH + H+ (R00396, EC 1.4.1.1). Catalysed by alanine dehydrogenase: ald (BAXH7_03245).
- L-Alanine <=> D-Alanine (R00401, EC 5.1.1.1). Catalysed by alanine racemase: alr (BAXH7_00467), yncD (BAXH7_02538).
- 2,3-Dihydroxytoluene <=> 2-Hydroxy-6-keto-2,4-heptadienoate. 2,3-Dihydroxytoluene + Oxygen <=> 2-Hydroxy-6-keto-2,4-heptadienoate (R04089, EC 1.13.11.2). Catalysed by catechol 2,3-dioxygenase: yfiE.
- Formate <=> CO2. Formate + NAD+ <=> H+ + CO2 + NADH (R00519, EC 1.17.1.9). Catalysed by formate dehydrogenase major subunit: yjgC (BAXH7_02262), yrhE (BAXH7_02732).
- Formate <=> Oxalate. Oxalate <=> Formate + CO2 (R00522, EC 4.1.1.2). Catalysed by oxalate decarboxylase: oxdC1 (BAXH7_01194), oxdC (BAXH7_03438).
- N(omega)-Hydroxyarginine <=> Nitric oxide. 2 N(omega)-Hydroxyarginine + Reduced flavodoxin + 2 Oxygen <=> 2 L-Citrulline + 2 Nitric oxide + Oxidized flavodoxin + 2 H2O (R11713, EC 1.14.14.47). Catalysed by nitric-oxide synthase, bacterial: yflM (BAXH7_00731).
- L-Arginine <=> D-Arginine (R00567, EC 5.1.1.10). Catalysed by amino-acid racemase: racX.
- D-Arginine <=> 5-Guanidino-2-oxopentanoate. D-Arginine + 2-Oxo acid <=> 5-Guanidino-2-oxopentanoate + D-Amino acid (R02924, EC 2.6.1.21). Catalysed by D-alanine transaminase: dat.
- L-Arginine <=> N(omega)-Hydroxyarginine. 2 L-Arginine + 2 Reduced flavodoxin + 2 Oxygen <=> 2 N(omega)-Hydroxyarginine + 2 Oxidized flavodoxin + 2 H2O (R11712, EC 1.14.14.47). Catalysed by nitric-oxide synthase, bacterial: yflM.
- L-Citrulline <=> L-Arginine. 2 L-Arginine + 3 Reduced flavodoxin + 4 Oxygen <=> 2 L-Citrulline + 2 Nitric oxide + 3 Oxidized flavodoxin + 4 H2O (R11711, EC 1.14.14.47). Catalysed by nitric-oxide synthase, bacterial: yflM.
- Indole <=> L-Tryptophan. L-Serine + Indole <=> L-Tryptophan + H2O (R00674, EC 4.2.1.20). Catalysed by tryptophan synthase alpha chain: trpA; tryptophan synthase beta chain: BAXH7_01179.
- Pyridoxamine phosphate <=> Pyridoxamine. ATP + Pyridoxamine <=> ADP + Pyridoxamine phosphate (R02493, EC 2.7.1.35). Catalysed by pyridoxine kinase: thiD.
- D-Glucono-1,5-lactone <=> beta-D-Glucose. beta-D-Glucose + NAD+ <=> D-Glucono-1,5-lactone + NADH + H+ (R01520, EC 1.1.1.47). Catalysed by glucose 1-dehydrogenase: ycdF (BAXH7_00268), gdh (BAXH7_00379).
- D-Glucono-1,5-lactone <=> beta-D-Glucose. beta-D-Glucose + NADP+ <=> D-Glucono-1,5-lactone + NADPH + H+ (R01521, EC 1.1.1.47). Catalysed by glucose 1-dehydrogenase: ycdF, gdh.
- D-Gluconic acid <=> 6-Phospho-D-gluconate. ATP + D-Gluconic acid <=> ADP + 6-Phospho-D-gluconate (R01737, EC 2.7.1.12). Catalysed by gluconokinase: gntK (BAXH7_03543).
- O-Phospho-L-serine <=> L-Cysteine. O-Phospho-L-serine + Hydrogen sulfide <=> L-Cysteine + Orthophosphate (R07274, EC 2.5.1.47). Catalysed by cysteine synthase: cysK, ytkP.
- Thiamine <=> 5-(2-Hydroxyethyl)-4-methylthiazole + 4-Amino-5-hydroxymethyl-2-methylpyrimidine. Thiamine + H2O <=> 4-Amino-5-hydroxymethyl-2-methylpyrimidine + 5-(2-Hydroxyethyl)-4-methylthiazole + H+ (R02133, EC 3.5.99.2). Catalysed by thiaminase (transcriptional activator TenA): tenA (BAXH7_02404).
- N-Formyl-4-amino-5-aminomethyl-2-methylpyrimidine <=> 4-Amino-5-aminomethyl-2-methylpyrimidine. N-Formyl-4-amino-5-aminomethyl-2-methylpyrimidine + H2O <=> 4-Amino-5-aminomethyl-2-methylpyrimidine + Formate (R11313, EC 3.5.1.-). Catalysed by formylaminopyrimidine deformylase: ylmB (BAXH7_01929).
- 4-Amino-5-aminomethyl-2-methylpyrimidine <=> 4-Amino-5-hydroxymethyl-2-methylpyrimidine. 4-Amino-5-aminomethyl-2-methylpyrimidine + H2O <=> 4-Amino-5-hydroxymethyl-2-methylpyrimidine + Ammonia (R09993, EC 3.5.99.2). Catalysed by thiaminase (transcriptional activator TenA): tenA.
- Thymine <=> Thymidine. Thymidine + Orthophosphate <=> Thymine + 2-Deoxy-D-ribose 1-phosphate (R01570, EC 2.4.2.2). Catalysed by pyrimidine-nucleoside phosphorylase: pdp.
- Thymidine <=> dTMP. ATP + Thymidine <=> ADP + dTMP (R01567, EC 2.7.1.21). Catalysed by thymidine kinase: tdk (BAXH7_03843).
- dTTP <=> dTMP. dTTP + H2O <=> dTMP + Diphosphate (R11323, EC 3.6.1.-). Catalysed by nucleoside triphosphate pyrophosphatase: maf.
- Thymidine <=> dTMP. dTMP + H2O <=> Thymidine + Orthophosphate (R01569, EC 3.1.3.5). Catalysed by 5'-nucleotidase: yhcR, yunD; 2',3'-cyclic-nucleotide 2'-phosphodiesterase / 3'-nucleotidase / 5'-nucleotidase: yfkN.
- 7,8-Diaminononanoate <=> 8-Amino-7-(carboxyamino)nonanoate. 7,8-Diaminononanoate + CO2 <=> 8-Amino-7-(carboxyamino)nonanoate (R12933, EC 6.3.3.3). Catalysed by dethiobiotin synthetase: bioD.
- 3-Hydroxypimeloyl-CoA <=> 3-Oxopimeloyl-CoA. 3-Hydroxypimeloyl-CoA + NAD+ <=> 3-Oxopimeloyl-CoA + NADH + H+ (R05305, EC 1.1.1.35). Catalysed by 3-hydroxyacyl-CoA dehydrogenase: yusL.
- 3-Oxopimeloyl-CoA <=> Glutaryl-CoA. 3-Oxopimeloyl-CoA + CoA <=> Glutaryl-CoA + Acetyl-CoA (R05586, EC 2.3.1.16). Catalysed by acetyl-CoA acyltransferase: yusK.
- Biotin <=> Biotinyl-5'-AMP. ATP + Biotin <=> Diphosphate + Biotinyl-5'-AMP (R01074, EC 6.3.4.15). Catalysed by BirA family transcriptional regulator, biotin operon repressor / biotin---[acetyl-CoA-carboxylase] ligase: birA (BAXH7_01202).
- Biotinyl-5'-AMP <=> Holo-[carboxylase]. Biotinyl-5'-AMP + Apo-[carboxylase] <=> AMP + Holo-[carboxylase] (R05145, EC 6.3.4.15). Catalysed by BirA family transcriptional regulator, biotin operon repressor / biotin---[acetyl-CoA-carboxylase] ligase: birA.
- Allantoate <=> (S)-Ureidoglycine. Allantoate + H2O <=> (S)-Ureidoglycine + Ammonia + CO2 (R02423, EC 3.5.3.9). Catalysed by allantoate deiminase: pucF (BAXH7_03352).
- Urea <=> HCO3-. Urea + 2 H2O <=> HCO3- + 2 Ammonia (R13420, EC 3.5.1.5). Catalysed by urease subunit alpha: ureC (BAXH7_03798); urease subunit beta: ureB (BAXH7_03799); urease subunit gamma: ureA (BAXH7_03800).
- HCO3- <=> CO2. HCO3- + H+ <=> CO2 + H2O (R10092, EC 4.2.1.1). Catalysed by carbonic anhydrase: ytiB (BAXH7_03081), yvdA (BAXH7_03595); carbonic anhydrase: ytoA (BAXH7_03064).
- (S)-Ureidoglycine <=> Glycine. (S)-Ureidoglycine + Glyoxylate <=> Glycine + Oxalureate (R10908, EC 2.6.1.112). Catalysed by (S)-ureidoglycine---glyoxylate transaminase: pucG (BAXH7_03351).
- Starch <=> Dextrin. Starch <=> Dextrin + Maltose (R02112, EC 3.2.1.1). Catalysed by alpha-amylase: amyX (BAXH7_01898).
- Maltodextrin <=> Maltose. Maltodextrin + H2O <=> Maltose (R11262, EC 3.2.1.1). Catalysed by alpha-amylase: amyX.
- Maltose <=> D-Glucose. Maltose + H2O <=> 2 D-Glucose (R00028, EC 3.2.1.20). Catalysed by alpha-glucosidase: yugT.
- Tetrahydrobiopterin <=> 7,8-Dihydrobiopterin. Tetrahydrobiopterin + NADP+ <=> 7,8-Dihydrobiopterin + NADPH + H+ (R11765, EC 1.5.1.3). Catalysed by dihydrofolate reductase: BAXH7_01401, dfrA.
- N-Acylsphingosine <=> Glucosylceramide. Glucosylceramide + H2O <=> D-Glucose + N-Acylsphingosine (R01498, EC 3.2.1.45). Catalysed by glucosylceramidase: BAXH7_01494.
- Reduced FMN <=> FMN. Reduced FMN + NADP+ <=> FMN + NADPH + H+ (R05706, EC 1.5.1.38, 1.5.1.39). Catalysed by FMN reductase (NADPH): nfrA (BAXH7_03951); FMN reductase [NAD(P)H]: ycnD.
- Reduced FMN <=> Prenylated FMNH2. Dimethylallyl phosphate + Reduced FMN <=> Prenylated FMNH2 + Orthophosphate (R11225, EC 2.5.1.129). Catalysed by flavin prenyltransferase: yclB.
- L-Ribulose 5-phosphate <=> L-Ribulose. ATP + L-Ribulose <=> ADP + L-Ribulose 5-phosphate (R02439, EC 2.7.1.16). Catalysed by L-ribulokinase: araB.
- S-(Hydroxymethyl)glutathione <=> S-Formylglutathione. S-(Hydroxymethyl)glutathione + NAD+ <=> S-Formylglutathione + NADH + H+ (R06983, EC 1.1.1.284). Catalysed by S-(hydroxymethyl)glutathione dehydrogenase / alcohol dehydrogenase: BAXH7_00314, adhB.
- Molybdoenzyme molybdenum cofactor <=> Guanylyl molybdenum cofactor. Molybdoenzyme molybdenum cofactor + GTP <=> Guanylyl molybdenum cofactor + Diphosphate (R11581, EC 2.7.7.77). Catalysed by molybdenum cofactor guanylyltransferase: mobA (BAXH7_02043).
- Molybdoenzyme molybdenum cofactor <=> Cytidylyl molybdenum cofactor. Molybdoenzyme molybdenum cofactor + CTP <=> Cytidylyl molybdenum cofactor + Diphosphate (R11582, EC 2.7.7.76). Catalysed by molybdenum cofactor cytidylyltransferase: BAXH7_04140.
- 5-Oxoproline <=> L-Glutamate. ATP + 5-Oxoproline + 2 H2O <=> ADP + Orthophosphate + L-Glutamate (R00251, EC 3.5.2.9). Catalysed by 5-oxoprolinase (ATP-hydrolysing) subunit A: ycsF (BAXH7_00391).
- Propanoate <=> Propanoyl-CoA. ATP + Propanoate + CoA <=> AMP + Diphosphate + Propanoyl-CoA (R00925, EC 6.2.1.1). Catalysed by acetyl-CoA synthetase: ytcI, acsA.
- Propanoate <=> Propanoyl phosphate. ATP + Propanoate <=> ADP + Propanoyl phosphate (R01353, EC 2.7.2.1). Catalysed by acetate kinase: ackA.
- D-Tagatose 6-phosphate <=> D-Tagatose 1,6-bisphosphate. D-Tagatose 6-phosphate + ATP <=> D-Tagatose 1,6-bisphosphate + ADP (R03236, EC 2.7.1.11). Catalysed by 6-phosphofructokinase 1: pfkA.
- D-Tagatose 6-phosphate <=> D-Tagatose 1,6-bisphosphate. CTP + D-Tagatose 6-phosphate <=> CDP + D-Tagatose 1,6-bisphosphate (R03237, EC 2.7.1.11). Catalysed by 6-phosphofructokinase 1: pfkA.
- D-Tagatose 6-phosphate <=> D-Tagatose 1,6-bisphosphate. UTP + D-Tagatose 6-phosphate <=> UDP + D-Tagatose 1,6-bisphosphate (R03238, EC 2.7.1.11). Catalysed by 6-phosphofructokinase 1: pfkA.
- D-Tagatose 6-phosphate <=> D-Tagatose 1,6-bisphosphate. ITP + D-Tagatose 6-phosphate <=> IDP + D-Tagatose 1,6-bisphosphate (R03239, EC 2.7.1.11). Catalysed by 6-phosphofructokinase 1: pfkA.
- myo-Inositol 4-phosphate <=> myo-Inositol. myo-Inositol 4-phosphate + H2O <=> myo-Inositol + Orthophosphate (R01186, EC 3.1.3.25). Catalysed by myo-inositol-1(or 4)-monophosphatase: yktc, suhB.
- Glycerone <=> Glycerol. Glycerol + NAD+ <=> Glycerone + NADH + H+ (R01034, EC 1.1.1.6). Catalysed by glycerol dehydrogenase: gldA (BAXH7_00541).
- 4-Aminobutyraldehyde <=> 4-Aminobutanoate. 4-Aminobutyraldehyde + NADP+ + H2O <=> 4-Aminobutanoate + NADPH + H+ (R01986, EC 1.2.1.3). Catalysed by aldehyde dehydrogenase (NAD+): dhaS, aldX.
- 4-Aminobutyraldehyde <=> 4-Aminobutanoate. 4-Aminobutyraldehyde + NAD+ + H2O <=> 4-Aminobutanoate + NADH + H+ (R02549, EC 1.2.1.3). Catalysed by aldehyde dehydrogenase (NAD+): dhaS, aldX.
- Putrescine <=> N-Acetylputrescine. Acetyl-CoA + Putrescine <=> CoA + N-Acetylputrescine (R01154, EC 2.3.1.57). Catalysed by diamine N-acetyltransferase: bltD (BAXH7_00546).
- 3,4-Dihydroxymandelaldehyde <=> 3,4-Dihydroxyphenylethyleneglycol. 3,4-Dihydroxyphenylethyleneglycol + NAD+ <=> 3,4-Dihydroxymandelaldehyde + NADH + H+ (R04880, EC 1.1.1.1). Catalysed by S-(hydroxymethyl)glutathione dehydrogenase / alcohol dehydrogenase: BAXH7_00314, adhB; alcohol dehydrogenase, propanol-preferring: BAXH7_01690.
- L-Glutamate 5-semialdehyde <=> L-Glutamate. L-Glutamate 5-semialdehyde + NAD+ + H2O <=> L-Glutamate + NADH + H+ (R00245, EC 1.2.1.88). Catalysed by 1-pyrroline-5-carboxylate dehydrogenase: ycgN, rocA.
- 3'-Phosphoadenylyl sulfate <=> Adenylyl sulfate. 3'-Phosphoadenylyl sulfate + H2O <=> Adenylyl sulfate + Orthophosphate (R00508, EC 3.1.3.7). Catalysed by bifunctional oligoribonuclease and PAP phosphatase NrnA: ytqI (BAXH7_02944).
- D-Galactose <=> D-Tagatose (R13545, EC 5.3.1.4). Catalysed by L-arabinose isomerase: araA.
- Arabinan <=> L-Arabinose. Arabinan + H2O <=> Arabinan + L-Arabinose (R01762, EC 3.2.1.55). Catalysed by alpha-L-arabinofuranosidase: xsa (BAXH7_02866), abfA (BAXH7_02890); arabinoxylan arabinofuranohydrolase: xynD (BAXH7_01623).
- Lactose <=> Lactose 6'-phosphate. Protein N(pi)-phospho-L-histidine + Lactose <=> Protein histidine + Lactose 6'-phosphate (R04393, EC 2.7.1.207). Catalysed by lactose PTS system EIIA component: lacF (BAXH7_02272); lactose PTS system EIICB component: lacE (BAXH7_02273).
- Lactose 6'-phosphate <=> D-Galactose 6-phosphate. Lactose 6'-phosphate + H2O <=> beta-D-Glucose + D-Galactose 6-phosphate (R03256, EC 3.2.1.85). Catalysed by 6-phospho-beta-galactosidase: lacG (BAXH7_02271).
- Raffinose <=> Sucrose. Raffinose + H2O <=> D-Galactose + Sucrose (R01103, EC 3.2.1.22). Catalysed by alpha-galactosidase: melA (BAXH7_03036).
- Raffinose <=> Melibiose. Raffinose + H2O <=> Melibiose + D-Fructose (R02410, EC 3.2.1.26). Catalysed by beta-fructofuranosidase: BAXH7_03583, sacA.
- Melibiose <=> D-Glucose. Melibiose + H2O <=> D-Galactose + D-Glucose (R01101, EC 3.2.1.22). Catalysed by alpha-galactosidase: melA.
- Stachyose <=> D-Gal alpha 1->6D-Gal alpha 1->6D-Glucose. Stachyose + H2O <=> D-Gal alpha 1->6D-Gal alpha 1->6D-Glucose + D-Fructose (R03635, EC 3.2.1.26). Catalysed by beta-fructofuranosidase: BAXH7_03583, sacA.
- D-Gal alpha 1->6D-Gal alpha 1->6D-Glucose <=> D-Galactose. D-Gal alpha 1->6D-Gal alpha 1->6D-Glucose + H2O <=> D-Galactose + Melibiose (R05549, EC 3.2.1.22). Catalysed by alpha-galactosidase: melA.
- Raffinose <=> Stachyose. Stachyose + H2O <=> Raffinose + D-Galactose (R03634, EC 3.2.1.22). Catalysed by alpha-galactosidase: melA.
- sn-Glycerol 3-phosphate <=> Glycerone phosphate. sn-Glycerol 3-phosphate + NAD+ <=> Glycerone phosphate + NADH + H+ (R00842, EC 1.1.1.94). Catalysed by glycerol-3-phosphate dehydrogenase (NAD(P)+): gpsA (BAXH7_01160).
- sn-Glycerol 3-phosphate <=> Glycerone phosphate. sn-Glycerol 3-phosphate + NADP+ <=> Glycerone phosphate + NADPH + H+ (R00844, EC 1.1.1.94). Catalysed by glycerol-3-phosphate dehydrogenase (NAD(P)+): gpsA.
- sn-Glycerol 3-phosphate <=> Glycerol. ATP + Glycerol <=> ADP + sn-Glycerol 3-phosphate (R00847, EC 2.7.1.30). Catalysed by glycerol kinase: glpK (BAXH7_00905).
- sn-Glycerol 3-phosphate <=> Glycerone phosphate. sn-Glycerol 3-phosphate + FAD <=> Glycerone phosphate + FADH2 (R00848, EC 1.1.5.3). Catalysed by glycerol-3-phosphate dehydrogenase: glpD (BAXH7_00906).
- sn-Glycerol 3-phosphate <=> 1-Acyl-sn-glycerol 3-phosphate. Acyl phosphate + sn-Glycerol 3-phosphate <=> 1-Acyl-sn-glycerol 3-phosphate + Orthophosphate (R12241, EC 2.3.1.275). Catalysed by acyl phosphate:glycerol-3-phosphate acyltransferase: yneS (BAXH7_01642).
- 1,2-Diacyl-sn-glycerol <=> Phosphatidate. ATP + 1,2-Diacyl-sn-glycerol <=> ADP + Phosphatidate (R02240, EC 2.7.1.107). Catalysed by diacylglycerol kinase (ATP): yerQ (BAXH7_00660).
- 1,2-Diacyl-sn-glycerol <=> 3-D-Glucosyl-1,2-diacylglycerol. UDP-glucose + 1,2-Diacyl-sn-glycerol <=> UDP + 3-D-Glucosyl-1,2-diacylglycerol (R02689, EC 2.4.1.315). Catalysed by processive 1,2-diacylglycerol beta-glucosyltransferase: ugtP (BAXH7_01431).
- 3-D-Glucosyl-1,2-diacylglycerol <=> Diglucosyldiacylglycerol. 3-D-Glucosyl-1,2-diacylglycerol + UDP-glucose <=> Diglucosyldiacylglycerol + UDP (R04377, EC 2.4.1.315). Catalysed by processive 1,2-diacylglycerol beta-glucosyltransferase: ugtP.
- Diglucosyldiacylglycerol <=> Glycerophosphoglycoglycerolipid. Phosphatidylglycerol + Diglucosyldiacylglycerol <=> 1,2-Diacyl-sn-glycerol + Glycerophosphoglycoglycerolipid (R05081, EC 2.7.8.20). Catalysed by lipoteichoic acid synthase: yfnI (BAXH7_00692), yflE (BAXH7_00740), yvgJ (BAXH7_03448).
- alpha-Kojibiosyldiacylglycerol <=> Glycerophosphoglycoglycerolipid. Phosphatidylglycerol + alpha-Kojibiosyldiacylglycerol <=> 1,2-Diacyl-sn-glycerol + Glycerophosphoglycoglycerolipid (R10849, EC 2.7.8.20). Catalysed by lipoteichoic acid synthase: yfnI, yflE, yvgJ.
- N-Acetyl-D-glucosamine 6-phosphate <=> D-Glucosamine 6-phosphate. N-Acetyl-D-glucosamine 6-phosphate + H2O <=> D-Glucosamine 6-phosphate + Acetate (R02059, EC 3.5.1.25). Catalysed by N-acetylglucosamine-6-phosphate deacetylase: nagA (BAXH7_03627).
- N-Acetyl-D-glucosamine 6-phosphate <=> N-Acetylmuramic acid 6-phosphate. (R)-Lactate + N-Acetyl-D-glucosamine 6-phosphate <=> N-Acetylmuramic acid 6-phosphate + H2O (R08555, EC 4.2.1.126). Catalysed by N-acetylmuramic acid 6-phosphate etherase: murQ (BAXH7_00178).
- 3-(Methylthio)propanoate <=> 1,2-Dihydroxy-5-(methylthio)pent-1-en-3-one. 1,2-Dihydroxy-5-(methylthio)pent-1-en-3-one + Oxygen <=> 3-(Methylthio)propanoate + Formate + CO (R07363, EC 1.13.11.53). Catalysed by 1,2-dihydroxy-3-keto-5-methylthiopentene dioxygenase: mtnD.
- Phytic acid <=> D-myo-Inositol 1,2,4,5,6-pentakisphosphate. Phytic acid + H2O <=> D-myo-Inositol 1,2,4,5,6-pentakisphosphate + Orthophosphate (R03371, EC 3.1.3.8). Catalysed by 3-phytase: phy (BAXH7_01462).
- Lactosylceramide <=> Globotriaosylceramide. H2O + Globotriaosylceramide <=> D-Galactose + Lactosylceramide (R05961, EC 3.2.1.22). Catalysed by alpha-galactosidase: melA.
- Pectate <=> 4-(4-Deoxy-alpha-D-gluc-4-enuronosyl)-D-galacturonate. Pectate <=> 4-(4-Deoxy-alpha-D-gluc-4-enuronosyl)-D-galacturonate + Pectate (R02361, EC 4.2.2.2). Catalysed by pectate lyase: pel (BAXH7_00714).
- CDP-diacylglycerol <=> Phosphatidylglycerophosphate. CDP-diacylglycerol + sn-Glycerol 3-phosphate <=> CMP + Phosphatidylglycerophosphate (R01801, EC 2.7.8.5). Catalysed by CDP-diacylglycerol---glycerol-3-phosphate 3-phosphatidyltransferase: pgsA (BAXH7_01770).
- Phosphatidylglycerophosphate <=> Phosphatidylglycerol. Phosphatidylglycerophosphate + H2O <=> Phosphatidylglycerol + Orthophosphate (R02029, EC 3.1.3.27). Catalysed by phosphatidylglycerophosphatase: yqeG (BAXH7_02690).
- Cardiolipin <=> Phosphatidylglycerol. 2 Phosphatidylglycerol <=> Cardiolipin + Glycerol (R07390, EC 2.7.8.-). Catalysed by cardiolipin synthase A/B: ywnE (BAXH7_03794), ywjE (BAXH7_03856), ywiE (BAXH7_03860).
- D-Glucose 6-phosphate <=> D-Glucose. ATP + D-Glucose <=> ADP + D-Glucose 6-phosphate (R00299, EC 2.7.1.2). Catalysed by glucokinase: glcK.
- D-Glucose 6-phosphate <=> D-Fructose 6-phosphate (R00771, EC 5.3.1.9). Catalysed by glucose-6-phosphate isomerase: pgi.
- D-Ornithine <=> 5-Amino-2-oxopentanoic acid. D-Ornithine + 2-Oxo acid <=> 5-Amino-2-oxopentanoic acid + D-Amino acid (R02459, EC 2.6.1.21). Catalysed by D-alanine transaminase: dat.
- Glutathione <=> Cys-Gly. Glutathione + H2O <=> Cys-Gly + L-Glutamate (R00494, EC 3.4.19.13). Catalysed by gamma-glutamyltranspeptidase / glutathione hydrolase: ggt (BAXH7_01582), ywrD (BAXH7_03741).
- Cys-Gly <=> Glycine + L-Cysteine. Cys-Gly + H2O <=> L-Cysteine + Glycine (R00899, EC 3.4.11.1). Catalysed by leucyl aminopeptidase: yuiE (BAXH7_03257).
- Glutathione <=> (5-L-Glutamyl)-L-amino acid. Glutathione + L-Amino acid <=> Cys-Gly + (5-L-Glutamyl)-L-amino acid (R01262, EC 2.3.2.2). Catalysed by gamma-glutamyltranspeptidase / glutathione hydrolase: ggt, ywrD.
- R-S-Glutathione <=> R-S-Cysteinylglycine. R-S-Glutathione + H2O <=> R-S-Cysteinylglycine + L-Glutamate (R03916, EC 2.3.2.2). Catalysed by gamma-glutamyltranspeptidase / glutathione hydrolase: ggt, ywrD.
- R-S-Cysteinylglycine <=> S-Substituted L-cysteine. R-S-Cysteinylglycine + H2O <=> S-Substituted L-cysteine + Glycine (R04951, EC 3.4.11.1). Catalysed by leucyl aminopeptidase: yuiE.
- Glutathione <=> 5-Oxoproline + Cys-Gly. Glutathione <=> Cys-Gly + 5-Oxoproline (R11861, EC 4.3.2.7). Catalysed by glutathione-specific gamma-glutamylcyclotransferase: ykqA (BAXH7_02020).
- Glutathione disulfide <=> Glutathione. Hydrogen peroxide + 2 Glutathione <=> Glutathione disulfide + 2 H2O (R00274, EC 1.11.1.9). Catalysed by glutathione peroxidase: bsaA (BAXH7_01434).

This pathway is Metabolic pathways - Bacillus amyloliquefaciens XH7.
KEGG pathway bxh01100
